One subsystem of KBase model GCF_000196815.1, a genome-scale metabolic model of Nitrospira defluvii: 7 reactions and 6 genes.
The model file names no subsystems; reactions are grouped by the subsystem or pathway that their identifiers have in BiGG, VMH, KEGG or MetaCyc, so a group may be only a fragment of its pathway.

- Methylisocitrate ⇌ Pyruvate + Succinate in the cytosol. (2S,3R)-3-hydroxybutane-1,2,3-tricarboxylate pyruvate-lyase (succinate-forming) (EC 4.1.3.30), encoded by NIDE_RS14330.
- PPi + Propionyladenylate → ATP + Propionate in the cytosol. ATP:propanoate adenylyltransferase (EC 6.2.1.1, 6.2.1.17), encoded by NIDE_RS07550 and NIDE_RS17555.
- ATP + CoA + Propionate ⇌ ADP + Phosphate + Propionyl-CoA in the cytosol. Propanoate:CoA ligase (ADP-forming) (EC 6.2.1.13), encoded by NIDE_RS07550 and NIDE_RS17555.
- H2O + Oxaloacetate + Propionyl-CoA → CoA + H+ + 2-Methylcitrate in the cytosol. propanoyl-CoA:oxaloacetate C-propanoyltransferase (thioester-hydrolysing, 1-carboxyethyl-forming) (EC 2.3.3.5, 4.1.3.31), encoded by NIDE_RS14335.
- 2-Methylcitrate ⇌ H2O + cis-2-Methylaconitate in the cytosol. 2-Hydroxybutane-1,2,3-tricarboxylate hydro-lyase (EC 4.2.1.79), encoded by NIDE_RS14325.
- ATP + Propionate ⇌ ADP + Propionyl phosphate in the cytosol. ATP:propanoate phosphotransferase (EC 2.7.2.1, 2.7.2.15), encoded by NIDE_RS16095.
- CoA + Propionyladenylate → AMP + H+ + Propionyl-CoA in the cytosol. Propionyladenylate:CoA propionyltransferase (EC 6.2.1.1, 6.2.1.17), encoded by NIDE_RS07550 and NIDE_RS17555.

Subsystem: Propanoate metabolism